AGORA2 Escherichia coli O104 H4 str GOS2: Pyrimidine catabolism
Organism: Escherichia coli O104 H4 str GOS2
16 reactions and 20 genes.

1. ATP:2-deoxy-5-hydroxymethylcytidine-5-diphosphate phosphotransferase (2DOHMC5DPT)
   2-Deoxy-5-hydroxymethylcytidine-5-diphosphate + ATP <=> 2-Deoxy-5-hydroxymethylcytidine-5-triphosphate + ADP  (cytosol)
   Genes: WP_000963837.1

2. Cytosine Deaminase (CSND), EC 3.5.4.1
   cytosine + H2O + H+ => Ammonium + uracil  (cytosol)
   Genes: WP_001295686.1 or IQC_RS0105005
   Rhea 20608; KEGG R00974; MetaNetX MNXR96927

3. Pyrimidine-Nucleoside Phosphorylase (Uracil) (PYNP2r), EC 2.4.2.2, 2.4.2.3
   phosphate + Uridine <=> alpha-D-Ribose 1-phosphate + uracil  (cytosol)
   Genes: WP_000045177.1 or IQC_RS0100560
   Rhea 24391; KEGG R01876; MetaNetX MNXR103377

4. dCTP aminohydrolase (dUMP-forming) (DCTPAH)
   dCTP + 2 H2O => dUMP + Ammonium + Diphosphate  (cytosol)
   Genes: WP_024200183.1 or IQC_RS0106245
   MetaNetX MNXR93919

5. 5-Nucleotidase (dUMP) (NTD1), EC 3.1.3.5, 3.1.3.89
   dUMP + H2O => Deoxyuridine + phosphate  (cytosol)
   Genes: IQC_RS0111870 or IQC_RS0123585
   Rhea 29358; KEGG R02102; MetaNetX MNXR102028

6. Dihydropyrimidinase (5, 6-Dihydrouracil) (DHPM1), EC 3.5.2.2
   5,6-dihydrouracil + H2O => N-carbamoyl-beta-alaninate + H+  (cytosol)
   Genes: IQC_RS0105630 or IQC_RS0112780 or IQC_RS0109275
   Rhea 16124; KEGG R02269; MetaNetX MNXR97432

7. Dihydropyrimidinase (Dihydrothymine) (DHPM2), EC 3.5.2.2
   5,6-dihydrothymine + H2O => 3-Ureidoisobutyrate + H+  (cytosol)
   Genes: IQC_RS0112780 or IQC_RS0105630 or IQC_RS0109275
   MetaNetX MNXR97433

8. DUTP Diphosphatase (DUTPDP), EC 3.6.1.-, 3.6.1.23, 3.6.1.9
   dUTP + H2O => dUMP + H+ + Diphosphate  (cytosol)
   Genes: (WP_000976070.1 or IQC_RS0112330) or (IQC_RS0109105 or WP_000892317.1 or WP_001305111.1)
   Rhea 10251; KEGG R02100; MetaNetX MNXR97822

9. 5-Methylcytosine aminohydrolase (MCSNAH1r), EC 3.5.4.1
   5-Methylcytosine + H2O + H+ => Ammonium + Thymine  (cytosol)
   Genes: WP_001295686.1 or IQC_RS0105005
   MetaNetX MNXR83288

10. Thymidine Phosphorylase (TMDPP), EC 2.4.2.2, 2.4.2.4
   phosphate + Thymidine <=> 2-Deoxy-D-ribose 1-phosphate + Thymine  (cytosol)
   Genes: WP_000477808.1 or IQC_RS0102355
   KEGG R01570; MetaNetX MNXR104887

11. 5-Nucleotidase (UMP) (NTD2), EC 3.1.3.5
   H2O + UMP => phosphate + Uridine  (cytosol)
   Genes: IQC_RS0111870
   Rhea 29362; KEGG R00963; MetaNetX MNXR102032

12. 5-Nucleotidase (dCMP) (NTD3), EC 3.1.3.5, 3.1.3.89
   dCMP + H2O => Deoxycytidine + phosphate  (cytosol)
   Genes: IQC_RS0111870
   Rhea 29366; KEGG R01664; MetaNetX MNXR102033

13. Deoxycytidine Deaminase (DCYTD), EC 3.5.4.5
   Deoxycytidine + H2O + H+ => Deoxyuridine + Ammonium  (cytosol)
   Genes: (WP_024200183.1 or IQC_RS0106245) or IQC_RS0118780
   Rhea 13436; KEGG R02485; MetaNetX MNXR97207

14. 5-Nucleotidase (CMP) (NTD4), EC 3.1.3.5, 3.1.3.91
   CMP + H2O => Cytidine + phosphate  (cytosol)
   Genes: IQC_RS0111870
   Rhea 29370; KEGG R00511; MetaNetX MNXR102034

15. Cytidine Deaminase (CYTD), EC 3.5.4.5
   Cytidine + H2O + H+ => Ammonium + Uridine  (cytosol)
   Genes: (IQC_RS0106245 or WP_024200183.1) or IQC_RS0118780
   Rhea 16072; KEGG R01878; MetaNetX MNXR97039

16. 5-Nucleotidase (dTMP) (NTD5), EC 3.1.3.35, 3.1.3.5, 3.1.3.89
   dTMP + H2O => phosphate + Thymidine  (cytosol)
   Genes: IQC_RS0111870
   Rhea 11083; KEGG R01569; MetaNetX MNXR102035